iML1515-ROS (RamanLab/minRerouting): Biomass and maintenance functions
Organism: Escherichia coli str. K-12 substr. MG1655
4 reactions and 2 genes.
The model file names no subsystems; reactions are grouped by the subsystem or pathway that their identifiers have in BiGG, VMH, KEGG or MetaCyc, so a group may be only a fragment of its pathway.

- ATP + H2O -> ADP + H+ + Phosphate in the cytosol. ATP maintenance requirement (EC 3.6.1.15, 3.6.1.3, 3.6.1.5), no gene assigned.
- 0.000223 10-Formyltetrahydrofolate [cytosol] + 0.000223 2-Demethylmenaquinol 8 [cytosol] + 2.5e-05 [2Fe-2S] iron-sulfur cluster [cytosol] + 0.000248 [4Fe-4S] iron-sulfur cluster [cytosol] + 0.000223 5-Methyltetrahydrofolate [cytosol] + 0.000279 Acetyl-CoA [cytosol] + 0.000223 Adenosylcobalamin [cytosol] + 0.499149 L-Alanine [cytosol] + 0.000223 S-Adenosyl-L-methionine [cytosol] + 0.28742 L-Arginine [cytosol] + 0.234232 L-Asparagine [cytosol] + 0.234232 L-Aspartate [cytosol] + 75.5522 ATP [cytosol] + 2e-06 Biotin [cytosol] + 0.004952 Calcium [cytosol] + 0.000223 Chorismate [cytosol] + 0.004952 Chloride [cytosol] + 0.002944 Cardiolipin (tetrahexadecanoyl, n-C16:0) [periplasm] + 0.00229 Cardiolipin (tetrahexadec-9-enoyl, n-C16:1) [periplasm] + 0.00118 Cardiolipin (tetraoctadec-11-enoyl, n-C18:1) [periplasm] + 0.000168 Coenzyme A [cytosol] + 2.4e-05 Co2+ [cytosol] + 0.008151 Core oligosaccharide lipid A [extracellular space] + 0.129799 CTP [cytosol] + 0.000674 Copper [cytosol] + 0.088988 L-Cysteine [cytosol] + 0.024805 DATP [cytosol] + 0.025612 DCTP [cytosol] + 0.025612 DGTP [cytosol] + 0.024805 DTTP [cytosol] + 0.000223 Enterochelin [cytosol] + 0.000223 Flavin adenine dinucleotide oxidized [cytosol] + 0.006388 Fe2+ [cytosol] + 0.007428 Fe3+ [cytosol] + 0.255712 L-Glutamine [cytosol] + 0.255712 L-Glutamate [cytosol] + 0.595297 Glycine [cytosol] + 0.154187 Glycogen [cytosol] + 0.000223 Reduced glutathione [cytosol] + 0.209121 GTP [cytosol] + 70.0288 H2O [cytosol] + 0.000223 Heme O [cytosol] + 0.092056 L-Histidine [cytosol] + 0.282306 L-Isoleucine [cytosol] + 0.18569 Potassium [cytosol] + 0.437778 L-Leucine [cytosol] + 3e-06 Lipoate (protein bound) [cytosol] + 0.333448 L-Lysine [cytosol] + 3.1e-05 Malonyl CoA [cytosol] + 0.149336 L-Methionine [cytosol] + 0.008253 Magnesium [cytosol] + 0.000223 5,10-Methylenetetrahydrofolate [cytosol] + 0.000658 Manganese [cytosol] + 7e-06 Molybdate [cytosol] + 7e-06 Molybdopterin cytosine dinucleotide [cytosol] + 7e-06 Molybdopterin guanine dinucleotide [cytosol] + 0.000223 Menaquinol 8 [cytosol] + 0.001345 Two linked disacharide tripeptide murein units (uncrosslinked, middle of chain) [periplasm] + 0.000605 Two disacharide linked murein units, tripeptide crosslinked tetrapeptide (A2pm->D-ala) (middle of chain) [periplasm] + 0.005381 Two linked disacharide tetrapeptide murein units (uncrosslinked, middle of chain) [periplasm] + 0.005448 Two disacharide linked murein units, tetrapeptide corsslinked tetrapeptide (A2pm->D-ala) (middle of chain) [periplasm] + 0.000673 Three disacharide linked murein units (tetrapeptide crosslinked tetrapeptide (A2pm->D-ala) & tetrapeptide corsslinked tetrapeptide (A2pm->D-ala)) (middle of chain) [periplasm] + 0.001787 Nicotinamide adenine dinucleotide [cytosol] + 4.5e-05 Nicotinamide adenine dinucleotide - reduced [cytosol] + 0.000112 Nicotinamide adenine dinucleotide phosphate [cytosol] + 0.000335 Nicotinamide adenine dinucleotide phosphate - reduced [cytosol] + 0.012379 Ammonium [cytosol] + 0.000307 Nickel [cytosol] + 0.044164 Phosphatidylethanolamine (dihexadecanoyl, n-C16:0) [periplasm] + 0.03435 Phosphatidylethanolamine (dihexadec-9enoyl, n-C16:1) [periplasm] + 0.017704 Phosphatidylethanolamine (dioctadec-11-enoyl, n-C18:1) [periplasm] + 0.010599 Phosphatidylglycerol (dihexadecanoyl, n-C16:0) [periplasm] + 0.008244 Phosphatidylglycerol (dihexadec-9-enoyl, n-C16:1) [periplasm] + 0.004249 Phosphatidylglycerol (dioctadec-11-enoyl, n-C18:1) [periplasm] + 0.180021 L-Phenylalanine [cytosol] + 0.000223 Protoheme [cytosol] + 0.214798 L-Proline [cytosol] + 0.03327 Putrescine [cytosol] + 0.000223 Pyridoxal 5'-phosphate [cytosol] + 0.000223 Ubiquinol-8 [cytosol] + 0.000223 Riboflavin [cytosol] + 0.209684 L-Serine [cytosol] + 0.000223 Siroheme [cytosol] + 0.004126 Sulfate [cytosol] + 0.006744 Spermidine [cytosol] + 9.8e-05 Succinyl-CoA [cytosol] + 0.000223 5,6,7,8-Tetrahydrofolate [cytosol] + 0.000223 Thiamine diphosphate [cytosol] + 0.246506 L-Threonine [cytosol] + 0.055234 L-Tryptophan [cytosol] + 0.133993 L-Tyrosine [cytosol] + 5.5e-05 Undecaprenyl diphosphate [cytosol] + 0.140101 UTP [cytosol] + 0.411184 L-Valine [cytosol] + 0.000324 Zinc [cytosol] -> 75.3772 ADP [cytosol] + 75.3772 H+ [cytosol] + 75.3732 Phosphate [cytosol] + 0.749831 Diphosphate [cytosol]. E. coli biomass objective function (iML1515) - WT - with 75.37 GAM estimate, no gene assigned.
- 0.000223 10-Formyltetrahydrofolate [cytosol] + 2.6e-05 [2Fe-2S] iron-sulfur cluster [cytosol] + 0.000223 2-Octaprenyl-6-hydroxyphenol [cytosol] + 0.00026 [4Fe-4S] iron-sulfur cluster [cytosol] + 0.513689 L-Alanine [cytosol] + 0.000223 S-Adenosyl-L-methionine [cytosol] + 0.295792 L-Arginine [cytosol] + 0.241055 L-Asparagine [cytosol] + 0.241055 L-Aspartate [cytosol] + 75.5522 ATP [cytosol] + 2e-06 Biotin [cytosol] + 0.005205 Calcium [cytosol] + 0.005205 Chloride [cytosol] + 0.000576 Coenzyme A [cytosol] + 2.5e-05 Co2+ [cytosol] + 0.133508 CTP [cytosol] + 0.000709 Copper [cytosol] + 0.09158 L-Cysteine [cytosol] + 0.026166 DATP [cytosol] + 0.027017 DCTP [cytosol] + 0.027017 DGTP [cytosol] + 0.026166 DTTP [cytosol] + 0.000223 Flavin adenine dinucleotide oxidized [cytosol] + 0.006715 Fe2+ [cytosol] + 0.007808 Fe3+ [cytosol] + 0.26316 L-Glutamine [cytosol] + 0.26316 L-Glutamate [cytosol] + 0.612638 Glycine [cytosol] + 0.215096 GTP [cytosol] + 70.0288 H2O [cytosol] + 0.094738 L-Histidine [cytosol] + 0.290529 L-Isoleucine [cytosol] + 0.195193 Potassium [cytosol] + 0.019456 KDO(2)-lipid IV(A) [extracellular space] + 0.450531 L-Leucine [cytosol] + 0.343161 L-Lysine [cytosol] + 0.153686 L-Methionine [cytosol] + 0.008675 Magnesium [cytosol] + 0.000223 5,10-Methylenetetrahydrofolate [cytosol] + 0.000691 Manganese [cytosol] + 7e-06 Molybdate [cytosol] + 0.013894 Two disacharide linked murein units, pentapeptide crosslinked tetrapeptide (A2pm->D-ala) (middle of chain) [periplasm] + 0.001831 Nicotinamide adenine dinucleotide [cytosol] + 0.000447 Nicotinamide adenine dinucleotide phosphate [cytosol] + 0.013013 Ammonium [cytosol] + 0.000323 Nickel [cytosol] + 0.063814 Phosphatidylethanolamine (dihexadecanoyl, n-C16:0) [periplasm] + 0.075214 Phosphatidylethanolamine (dihexadec-9enoyl, n-C16:1) [periplasm] + 0.185265 L-Phenylalanine [cytosol] + 0.000223 Protoheme [cytosol] + 0.221055 L-Proline [cytosol] + 0.000223 Pyridoxal 5'-phosphate [cytosol] + 0.000223 Riboflavin [cytosol] + 0.215792 L-Serine [cytosol] + 0.000223 Siroheme [cytosol] + 0.004338 Sulfate [cytosol] + 9.8e-05 Succinyl-CoA [cytosol] + 0.000223 5,6,7,8-Tetrahydrofolate [cytosol] + 0.000223 Thiamine diphosphate [cytosol] + 0.253687 L-Threonine [cytosol] + 0.056843 L-Tryptophan [cytosol] + 0.137896 L-Tyrosine [cytosol] + 5.5e-05 Undecaprenyl diphosphate [cytosol] + 0.144104 UTP [cytosol] + 0.423162 L-Valine [cytosol] + 0.000341 Zinc [cytosol] -> 75.3772 ADP [cytosol] + 75.3772 H+ [cytosol] + 75.3732 Phosphate [cytosol] + 0.773903 Diphosphate [cytosol]. E. coli biomass objective function (iML1515) - core - with 75.37 GAM estimate, no gene assigned.
- ATP + H2O -> ADP + H+ + Phosphate in the cytosol. Nucleoside-triphosphatase (ATP) (EC 3.6.1.15, 3.6.1.3, 3.6.1.5), encoded by hscC [b0650] or rsgA [b4161].

Genes: hscC, rsgA